Listeria_monocytogenes_FSL_R2_561 (opencobra/cobratoolbox), a genome-scale metabolic model of Listeria monocytogenes: subsystems with one or two reactions

Benzoate degradation
- 2-Hydroxymuconate <-> 4-Oxalocrotonate in the cytosol. 4-oxalocrotonate tautomerase, encoded by 393126.8.peg.2658.

beta-Alanine metabolism
- L-aspartate(1-) + H+ -> beta-alanine + CO2 in the cytosol. Aspartate 1-Decarboxylase (EC 4.1.1.11, 4.1.1.15), encoded by 393126.8.peg.1985.

Biotin metabolism
- Biotinyl-5-AMP + Diphosphate -> ATP + Biotin + H+ in the cytosol. biotin-[acetyl-CoA-carboxylase] ligase, irreversible, encoded by 393126.8.peg.1989.
- Holocarboxylase (biotin covalent bound to Lys residue of apoC) + ATP + Bicarbonate -> ADP + Carboxybiotin-carboxyl-carrier protein + H+ + phosphate in the cytosol. biotin-carboxyl-carrier-protein:carbon-dioxide ligase (ADP-forming), encoded by 393126.8.peg.1433 and 393126.8.peg.1434 and 393126.8.peg.1989 and 393126.8.peg.1989.

Aminobenzoate degradation
- Benzamide + H2O -> benzoate + Ammonium in the cytosol. Acylamide aminohydrolase, encoded by 393126.8.peg.286.

Oxidative phosphorylation
- 4 H+ [cytosol] + Menaquinol 8 [cytosol] + 0.5 O2 [cytosol] -> H2O [cytosol] + 4 H+ [extracellular space] + Menaquinone 8 [cytosol]. Cytochrome oxidase, proton pump (Menaquinol), no gene assigned.
- H2O + Diphosphate -> H+ + 2 phosphate in the cytosol. Inorganic Diphosphatase (EC 3.6.1.1), encoded by 393126.8.peg.1526.

Nucleotide sugar metabolism
- dTTP + D-Glucose 1-phosphate + H+ -> dTDP-glucose(2-) + Diphosphate in the cytosol. Glucose-1-Phosphate Thymidylyltransferase (EC 2.7.7.24), encoded by 393126.8.peg.1111.
- dTDP-glucose(2-) -> dTDP-4-dehydro-6-deoxy-alpha-D-glucose(2-) + H2O in the cytosol. DTDPglucose 4, 6-Dehydratase (EC 4.2.1.46), encoded by 393126.8.peg.1113.

tRNA Charging
- L-Glutamyl-tRNA(Glu) + H+ + NADPH -> L-Glutamate 1-semialdehyde + NADP+ + tRNA (Glu) in the cytosol. glutamyl-tRNA reductase (EC 1.2.1.70), encoded by 393126.8.peg.1637.
- ATP + L-glutamate(1-) + tRNA (Glu) -> AMP + L-Glutamyl-tRNA(Glu) + Diphosphate in the cytosol. Glutamyl-tRNA synthetase (EC 6.1.1, 6.1.1.17, 6.1.1.24), encoded by 393126.8.peg.241.

Tetrahydrobiopterin metabolism
- GTP + H2O -> 7,8-dihydroneopterin 3-triphosphate(4-) + Formate + H+ in the cytosol. GTP Cyclohydrolase I (EC 3.5.4.16), encoded by 393126.8.peg.2018.

Miscellaneous
- CO2 + H2O <-> H+ + Bicarbonate in the cytosol. Carboxylic Acid Dissociation, no gene assigned.

Biosynthesis of siderophore group nonribosomal peptides
- H2O + Isochorismate -> 2,3-Dihydro-2,3-dihydroxybenzoate + pyruvate in the cytosol. isochorismatase (EC 3.3.2.1), encoded by 393126.8.peg.644.

Lipoate metabolism
- ATP + Lipoate <-> lipoyl-AMP(1-) + Diphosphate in the cytosol. RE1944 (EC 2.7.7.63, 6.3.1.20), encoded by 393126.8.peg.786 or 393126.8.peg.957.

Naphthalene degradation
- Naphthyl-2-methyl-succinic acid + Succinyl-CoA <-> Naphthyl-2-methyl-succinyl-CoA + Succinate in the cytosol. Acetyl-CoA:acetoacetyl-CoA transferase, alpha subunit (EC 2.8.3.8), encoded by 393126.8.peg.2260.

Plant polysaccharide degradation
- H2O + Sucrose -> D-Fructose + D-glucose in the cytosol. sucrose hydrolyzing enzyme (EC 2.4.1.10, 2.4.1.4, 2.4.1.9), encoded by 393126.8.peg.186.

Lipopolysaccharide biosynthesis
- dTDP-4-dehydro-6-deoxy-L-mannose(2-) + H+ + NADPH <-> dTDP-L-rhamnose + NADP+ in the cytosol. dTDP-4-dehydrorhamnose reductase, reversible, encoded by 393126.8.peg.1114.

Others
- H2O + Peptide-L-methionine + Oxidized thioredoxin <-> Peptide-L-methionine (R)-S-oxide + Reduced thioredoxin in the cytosol. Peptide-methionine thioredoxin-disulfide S-oxidoreductase, encoded by 393126.8.peg.1945.

Sulfur metabolism
- H+ + NADPH + Oxidized thioredoxin <-> NADP+ + Reduced thioredoxin in the cytosol. Thioredoxin reductase (EC 1.8.1.9), encoded by 393126.8.peg.2474 or 393126.8.peg.2565 or 393126.8.peg.2047.